FA metabolism in Homo sapiens
Subsystem of S1SBMLmodel (csiharath/Mitocore_Calpainopathy), a genome-scale metabolic model of Homo sapiens. It holds 23 reactions and 9 genes.

1. ACADLC16 MitoCore Palmitoyl-CoA + Q --> trans-Hexadec-2-enoyl-CoA + QH2, EC 1.3.8.8, 1.5.5.1
   H2O + Palmitoyl-CoA + Ubiquinone -> Ubiquinol + (S)-3-Hydroxyhexadecanoyl-CoA  (mitochondrion)
   Genes: ACADL and ETFDH

2. MTPC16 MitoCore trans-Hexadec-2-enoyl-CoA + H2O + NAD+ + CoA -> Tetradecanoyl-CoA + NADH + Acetyl-CoA, EC 4.2.1.74, 1.1.1.211, 2.3.1.16
   (S)-3-Hydroxyhexadecanoyl-CoA + H2O + NAD + CoA <-> NADH + H + Tetradecanoyl-CoA + Acetyl-CoA  (mitochondrion)
   Genes: HADHA and HADHB

3. MTPC14 MitoCore trans-Hexadec-2-enoyl-CoA + H2O + NAD+ + CoA -> Lauroyl-CoA + NADH + Acetyl-CoA, EC 4.2.1.74, 1.1.1.211, 2.3.1.16
   trans-Tetradec-2-enoyl-CoA + H2O + NAD + CoA <-> NADH + H + Lauroyl-CoA + Acetyl-CoA  (mitochondrion)
   Genes: HADHA and HADHB

4. r0724 Decanoyl-CoA + Acetyl-CoA --> CoA + 3-Oxododecanoyl-CoA, EC 2.3.1.16
   Acetyl-CoA + Decanoyl-CoA <-> CoA + 3-Oxododecanoyl-CoA  (mitochondrion)
   Genes: ACAA2

5. r0722 (S)-3-Hydroxydodecanoyl-CoA + NAD+ --> 3-Oxododecanoyl-CoA + NADH + H+, EC 1.1.1.35
   NAD + (S)-3-Hydroxydodecanoyl-CoA <-> H + NADH + 3-Oxododecanoyl-CoA  (mitochondrion)
   Genes: HADH

6. r0634 Octanoyl-CoA + Acetyl-CoA --> CoA + 3-Oxodecanoyl-CoA, EC 2.3.1.16
   Acetyl-CoA + Octanoyl-CoA <-> CoA + 3-Oxodecanoyl-CoA  (mitochondrion)
   Genes: ACAA2

7. r0726 (S)-Hydroxydecanoyl-CoA + NAD+ --> 3-Oxodecanoyl-CoA + NADH + H+, EC 1.1.1.35
   (S)-Hydroxydecanoyl-CoA + NAD <-> 3-Oxodecanoyl-CoA + NADH + H  (mitochondrion)
   Genes: HADH

8. r0732 CoA + 3-Oxooctanoyl-CoA  --> Hexanoyl-CoA + Acetyl-CoA, EC 2.3.1.16
   CoA + 3-Oxooctanoyl-CoA <-> Hexanoyl-CoA + Acetyl-CoA  (mitochondrion)
   Genes: ACAA2

9. r1450 Hexanoyl-CoA + Q --> trans-Hex-2-enoyl-CoA + QH2, EC 1.3.8.7, 1.5.5.1
   Hexanoyl-CoA + Ubiquinone -> trans-Hex-2-enoyl-CoA + Ubiquinol  (mitochondrion)
   Genes: ACADM and ETFDH

10. r0734 trans-Hex-2-enoyl-CoA + H2O --> (S)-Hydroxyhexanoyl-CoA, EC 4.2.1.17
   trans-Hex-2-enoyl-CoA + H2O <-> (S)-Hydroxyhexanoyl-CoA  (mitochondrion)
   Genes: ECHS1

11. r0733 (S)-Hydroxyhexanoyl-CoA + NAD+ --> 3-Oxohexanoyl-CoA + NADH + H+, EC 1.1.1.35
   (S)-Hydroxyhexanoyl-CoA + NAD <-> 3-Oxohexanoyl-CoA + NADH + H  (mitochondrion)
   Genes: HADH

12. r0287 CoA + 3-Oxohexanoyl-CoA --> Acetyl-CoA + Butanoyl-CoA, EC 2.3.1.16
   CoA + 3-Oxohexanoyl-CoA <-> Acetyl-CoA + Butanoyl-CoA  (mitochondrion)
   Genes: ACAA2

13. r1446 Butanoyl-CoA + Q --> QH2 + Crotonoyl-CoA, EC 1.3.8.1, 1.5.5.1
   Butanoyl-CoA + Ubiquinone -> Crotonoyl-CoA + Ubiquinol  (mitochondrion)
   Genes: ACADS and ETFDH

14. ECOAH1m (S)-3-Hydroxybutanoyl-CoA --> Crotonoyl-CoA + H2O, EC 4.2.1.17
   (S)-3-Hydroxybutanoyl-CoA <-> H2O + Crotonoyl-CoA  (mitochondrion)
   Genes: ECHS1

15. r1447 Lauroyl-CoA + Q --> 2-trans-Dodecenoyl-CoA + QH2, EC 1.3.8.7, 1.5.5.1
   Lauroyl-CoA + Ubiquinone -> Ubiquinol + 2-trans-Dodecenoyl-CoA  (mitochondrion)
   Genes: ACADM and ETFDH

16. r0660 (S)-3-Hydroxydodecanoyl-CoA --> 2-trans-Dodecenoyl-CoA + H2O, EC 4.2.1.17
   (S)-3-Hydroxydodecanoyl-CoA <-> H2O + 2-trans-Dodecenoyl-CoA  (mitochondrion)
   Genes: ECHS1

17. ACADLC14 MitoCore Tetradecanoyl-CoA + Q --> trans-Tetradec-2-enoyl-CoA + QH2, EC 1.3.8.8, 1.5.5.1
   H2O + Ubiquinone + Tetradecanoyl-CoA -> Ubiquinol + trans-Tetradec-2-enoyl-CoA  (mitochondrion)
   Genes: ACADL and ETFDH

18. r1451 Decanoyl-CoA + Q -->trans-Dec-2-enoyl-CoA + QH2, EC 1.3.8.7, 1.5.5.1
   Decanoyl-CoA + Ubiquinone -> Ubiquinol + trans-Dec-2-enoyl-CoA  (mitochondrion)
   Genes: ACADM and ETFDH

19. r0728 (S)-Hydroxydecanoyl-CoA --> trans-Dec-2-enoyl-CoA + H2O, EC 4.2.1.17
   (S)-Hydroxydecanoyl-CoA <-> H2O + trans-Dec-2-enoyl-CoA  (mitochondrion)
   Genes: ECHS1

20. r1448 Octanoyl-CoA + Q --> trans-Oct-2-enoyl-CoA + QH2, EC 1.3.8.7, 1.5.5.1
   Octanoyl-CoA + Ubiquinone -> trans-Oct-2-enoyl-CoA + Ubiquinol  (mitochondrion)
   Genes: ACADM and ETFDH

21. r0731 trans-Oct-2-enoyl-CoA + H2O --> (S)-Hydroxyoctanoyl-CoA, EC 4.2.1.17
   trans-Oct-2-enoyl-CoA + H2O <-> (S)-3-Hydroxyoctanoyl-CoA  (mitochondrion)
   Genes: ECHS1

22. r0730 (S)-Hydroxyoctanoyl-CoA + NAD+ --> 3-Oxooctanoyl-CoA + NADH + H+, EC 1.1.1.35
   (S)-3-Hydroxyoctanoyl-CoA + NAD <-> 3-Oxooctanoyl-CoA + NADH + H  (mitochondrion)
   Genes: HADH

23. HACD1m Acetoacetyl-CoA + NADH + H+ --> (S)-3-Hydroxybutanoyl-CoA + NAD+, EC 1.1.1.35
   H + NADH + Acetoacetyl-CoA <-> NAD + (S)-3-Hydroxybutanoyl-CoA  (mitochondrion)
   Genes: HADH